SRR9219860.asm1 (Gibbons-Lab/2021_microbiome_course_data): Alternate Carbon Metabolism (part 1 of 2)
Organism: an organism or community that the file does not name
210 reactions and 268 genes.
The model file names no subsystems; reactions are grouped by the subsystem or pathway that their identifiers have in BiGG, VMH, KEGG or MetaCyc, so a group may be only a fragment of its pathway.

1. S-Propane-1,2-diol facilitated transport
   (S)-Propane-1,2-diol [extracellular space] <-> (S)-Propane-1,2-diol [cytosol]
   Genes: k141_229_58
   MetaNetX MNXR94684

2. Lacaldehyde reductase (S-propane-1,2-diol forming), EC 1.1.1.77
   H+ + L-Lactaldehyde + NADH <-> (S)-Propane-1,2-diol + NAD+  (cytosol)
   Genes: k141_1056_145 or k141_2386_185 or k141_713_95 or k141_918_2
   Rhea 15933, 15934; KEGG R02258; MetaNetX MNXR95714

3. 1,3-propanediol dehydrogenase
   3-Hydroxypropanal + H+ + NADPH <-> 1,3-Propanediol + NADP+  (cytosol)
   Genes: k141_1056_400

4. 2-dehydro-D-gluconate reductase (NADH)
   2-Dehydro-D-gluconate + H+ + NADH -> D-Gluconate + NAD+  (cytosol)
   Genes: k141_713_132
   Rhea 27910, 27911; MetaNetX MNXR94783

5. 5-keto-D-gluconate 5-reductase
   D-Gluconate + NAD+ <-> 5-Dehydro-D-gluconate + H+ + NADH  (cytosol)
   Genes: k141_1056_118 or k141_1056_186

6. 5-dehydro-D-gluconate reductase, EC 1.1.1.69
   5-Dehydro-D-gluconate + H+ + NADPH -> D-Gluconate + NADP+  (cytosol)
   Genes: k141_1056_118
   Rhea 23936, 23937; KEGG R01740; MetaNetX MNXR95065

7. Gluconokinase, EC 2.7.1.12
   ATP + D-Gluconate -> 6-Phospho-D-gluconate + ADP + H+  (cytosol)
   Genes: k141_1110_2 or k141_1271_97 or k141_1987_1 or k141_713_121
   Rhea 19433, 19434; KEGG R01737; MetaNetX MNXR100390

8. Phosphogluconate phosphatase
   6-Phospho-D-gluconate + H2O -> D-Gluconate + Phosphate  (cytosol)
   Genes: k141_1056_36 or k141_148_40

9. L-idonate 5-dehydrogenase, EC 1.1.1.264, 1.1.1.366
   5-Dehydro-D-gluconate + H+ + NADH <-> L-Idonate + NAD+  (cytosol)
   Rhea 21172, 21173; KEGG R05683; MetaNetX MNXR100801

10. 2-dehydro-D-gluconate reductase (NADPH), EC 1.1.1.215
   2-Dehydro-D-gluconate + H+ + NADPH -> D-Gluconate + NADP+  (cytosol)
   Genes: k141_713_132
   Rhea 16653, 16654; KEGG R01739; MetaNetX MNXR94784

11. 2hh24dd hydratase
   2-Hydroxyhepta-2-4-dienedioate + H2O -> 2,4-Dihydroxyhept-2-enedioate  (cytosol)
   Genes: k141_1825_123
   MetaNetX MNXR137939

12. 2,4-dihydroxyhept-2-ene-1,7-dioic acid aldolase, EC 4.1.2.52
   2,4-Dihydroxyhept-2-enedioate -> Pyruvate + Succinic semialdehyde  (cytosol)
   Genes: k141_1825_122 or (k141_1825_122 and k141_2146_3)
   KEGG R01647; MetaNetX MNXR138233

13. 2-dehydro-3-deoxy-6-phosphogalactonate aldolase, EC 4.1.2.21, 4.1.2.55
   2-Dehydro-3-deoxy-D-galactonate 6-phosphate <-> Glyceraldehyde 3-phosphate + Pyruvate  (cytosol)
   Genes: k141_148_62
   Rhea 24464, 24465; KEGG R01064; MetaNetX MNXR97220

14. Glyceraldehyde-3-phosphate phosphatase
   Glyceraldehyde 3-phosphate + H2O -> D-Glyceraldehyde + Phosphate  (cytosol)
   Genes: k141_624_242

15. Alcohol dehydrogenase (glycerol), EC 1.1.1.21, 1.1.1.72
   D-Glyceraldehyde + H+ + NADH <-> Glycerol + NAD+  (cytosol)
   Genes: k141_1056_400 or k141_1276_16 or k141_1364_20 or k141_2208_283 or k141_2386_185 or k141_360_74 or k141_713_95 or k141_713_96
   Rhea 30027, 30028; KEGG R01036; MetaNetX MNXR95709

16. Glycerol dehydrogenase, EC 1.1.1.6
   Glycerol + NAD+ -> Dihydroxyacetone + H+ + NADH  (cytosol)
   Genes: k141_1592_19 or k141_167_2 or k141_229_80
   Rhea 13769, 13770; KEGG R01034; MetaNetX MNXR100326

17. Dihydroxyacetone phosphotransferase, EC 2.7.1.121
   Dihydroxyacetone + Phosphoenolpyruvate -> Dihydroxyacetone phosphate + Pyruvate  (cytosol)
   Genes: (k141_360_35 and k141_360_36) or (k141_2208_142 and k141_360_35 and k141_360_36) or (k141_2208_141 and k141_2208_142 and k141_360_34 and k141_360_35 and k141_360_36)
   Rhea 18381, 18382; KEGG R01012; MetaNetX MNXR97364

18. Alkaline phosphatase, EC 3.1.3.1, 3.1.3.2
   Dihydroxyacetone phosphate + H2O -> Dihydroxyacetone + Phosphate  (cytosol)
   Genes: k141_1056_36 or k141_2386_165
   Rhea 51728, 51729; KEGG R01010; MetaNetX MNXR95764

19. L-fuculose 1-phosphate aldolase, EC 4.1.2.17
   L-Fuculose 1-phosphate <-> Dihydroxyacetone phosphate + L-Lactaldehyde  (cytosol)
   Genes: k141_1056_146 or k141_244_192
   Rhea 12933, 12934; KEGG R02262; MetaNetX MNXR99470

20. Glycerol-3-phosphate dehydrogenase (NADP), EC 1.1.1.94
   Glycerol 3-phosphate + NADP+ <-> Dihydroxyacetone phosphate + H+ + NADPH  (cytosol)
   Genes: k141_713_77
   Rhea 11096, 11097; KEGG R00844; MetaNetX MNXR99877

21. Rhamnulose-1-phosphate aldolase, EC 4.1.2.19
   L-Rhamnulose 1-phosphate <-> Dihydroxyacetone phosphate + L-Lactaldehyde  (cytosol)
   Genes: k141_229_33 or k141_229_35
   Rhea 19689, 19690; KEGG R02263; MetaNetX MNXR104043

22. Tagatose-bisphosphate aldolase, EC 4.1.2.40
   D-Tagatose 1,6-biphosphate <-> Dihydroxyacetone phosphate + Glyceraldehyde 3-phosphate  (cytosol)
   Genes: k141_1364_126 or (k141_1364_126 and k141_1364_133) or (k141_1364_133 and k141_580_2) or (k141_2146_156 and k141_2146_157) or (k141_2146_157 and k141_580_2)
   Rhea 22948, 22949; KEGG R01069; MetaNetX MNXR104798

23. Lactaldehyde dehydrogenase, EC 1.2.1.22
   H2O + L-Lactaldehyde + NAD+ -> 2 H+ + L-Lactate + NADH  (cytosol)
   Genes: k141_1306_31 or k141_136_2 or k141_2028_40 or k141_2208_188 or k141_360_138 or k141_713_96
   Rhea 14277, 14278; KEGG R01446; MetaNetX MNXR101018

24. Lacaldehyde reductase (S-propane-1,2-diol forming)
   H+ + L-Lactaldehyde + NADPH -> (S)-Propane-1,2-diol + NADP+  (cytosol)
   Genes: k141_2028_27

25. Methylisocitrate lyase, EC 4.1.3.30
   Methylisocitrate <-> Pyruvate + Succinate  (cytosol)
   Genes: k141_2028_21 or k141_244_4
   Rhea 16809, 16810; KEGG R00409; MetaNetX MNXR101415

26. 3-oxoacid CoA-transferase (Succinyl-CoA: 3-methylbutanoate)
   3-Methylbutanoic acid + Succinyl-CoA <-> Isovaleryl-CoA + Succinate  (cytosol)
   Genes: k141_1056_279
   MetaNetX MNXR102149

27. 3-Methylbutanoyl-CoA:(acceptor) 2,3-oxidoreductase, EC 1.3.8.4, 1.3.8.7, 1.3.99.10
   FAD + Isovaleryl-CoA <-> 3-Methylbut-2-enoyl-CoA + FADH2  (cytosol)
   Genes: k141_1825_218
   Rhea 12276, 12277; KEGG R04095; MetaNetX MNXR95318

28. Propanoyl-CoA: succinate CoA-transferase, EC 2.8.3.1
   Propanoyl-CoA + Succinate -> Propionate (n-C3:0) + Succinyl-CoA  (cytosol)
   Genes: k141_1056_279
   MetaNetX MNXR103103

29. Acetate-CoA ligase (ADP-forming), EC 6.2.1.13
   ATP + CoA + Propionate (n-C3:0) -> ADP + Phosphate + Propanoyl-CoA  (cytosol)
   Genes: k141_2028_18 or k141_2194_3 or k141_244_64
   MetaNetX MNXR95221

30. 2-methylcitrate synthase, EC 2.3.3.5
   H2O + Oxaloacetate + Propanoyl-CoA -> 2-Methylcitrate + CoA + H+  (cytosol)
   Genes: k141_2028_20
   Rhea 23780, 23781; KEGG R00931; MetaNetX MNXR101417

31. 2-methylcitrate dehydratase, EC 4.2.1.79
   2-Methylcitrate -> Cis-2-Methylaconitate + H2O  (cytosol)
   Genes: k141_2028_19
   Rhea 17725, 17726; KEGG R04424; MetaNetX MNXR101413

32. 2-methylisocitrate dehydratase, EC 4.2.1.99
   Cis-2-Methylaconitate + H2O <-> Methylisocitrate  (cytosol)
   Genes: k141_1592_171 or k141_1825_293 or k141_360_113
   Rhea 17941, 17942; KEGG R04425; MetaNetX MNXR101580

33. Propanoyl-CoA:NADP+ 2-oxidoreductase, EC 1.3.1.-, 1.3.1.84
   NADP+ + Propanoyl-CoA <-> H+ + NADPH + Propenoyl-CoA  (cytosol)
   Genes: k141_1364_20
   Rhea 26454, 26455; KEGG R00919; MetaNetX MNXR102415

34. Phosphate acetyltransferase, EC 2.3.1.222, 2.3.1.8
   Phosphate + Propanoyl-CoA -> CoA + Propanoyl phosphate  (cytosol)
   Genes: k141_2208_196 or k141_2208_47
   Rhea 28046, 28047; KEGG R00921; MetaNetX MNXR102416

35. Propionate kinase, EC 2.7.2.15
   ADP + Propanoyl phosphate <-> ATP + Propionate (n-C3:0)  (cytosol)
   Genes: k141_1056_500 or k141_2208_46 or k141_624_73
   MetaNetX MNXR95897

36. Methylmalonyl-CoA mutase
   Succinyl-CoA -> (S)-Methylmalonyl-CoA  (cytosol)
   Genes: k141_1056_276
   MetaNetX MNXR101660

37. Methylmalonyl-CoA decarboxylase, EC 4.1.1.41, 4.1.1.9
   H+ + (S)-Methylmalonyl-CoA -> CO2 + Propanoyl-CoA  (cytosol)
   Genes: k141_1056_278
   Rhea 21396, 21397; KEGG R00923; MetaNetX MNXR101656

38. Methylmalonyl-CoA epimerase, EC 5.1.99.1
   (R)-Methylmalonyl-CoA <-> (S)-Methylmalonyl-CoA  (cytosol)
   Rhea 20553, 20554; KEGG R02765; MetaNetX MNXR101657

39. Methylmalonyl-CoA mutase, EC 5.4.99.2
   Succinyl-CoA -> (R)-Methylmalonyl-CoA  (cytosol)
   Genes: k141_1056_276
   Rhea 22888, 22889; KEGG R00833; MetaNetX MNXR101661

40. Glycerol kinase, EC 2.7.1.30
   ATP + Glycerol -> ADP + Glycerol 3-phosphate + H+  (cytosol)
   Genes: k141_1987_1 or k141_229_57
   Rhea 21644, 21645; KEGG R00847; MetaNetX MNXR100348

41. Glycerol-3-phosphatase, EC 3.1.3.2, 3.1.3.21
   Glycerol 3-phosphate + H2O -> Glycerol + Phosphate  (cytosol)
   Genes: k141_1592_82 or k141_2208_43 or k141_373_67
   KEGG R00841; MetaNetX MNXR99894

42. 3-hydroxycinnamate hydroxylase, EC 1.14.13.127
   3-hydroxycinnamic acid + H+ + NADH + O2 -> 2,3-dihydroxicinnamic acid + H2O + NAD+  (cytosol)
   Genes: k141_2028_6
   Rhea 27846, 27847; KEGG R06787; MetaNetX MNXR94893

43. 2,3-dihydroxycinnamate 1,2-dioxygenase, EC 1.13.11.16
   2,3-dihydroxicinnamic acid + O2 -> H+ + 2-hydroxy-6-ketononatrienedioate  (cytosol)
   Genes: k141_2028_5
   KEGG R06788; MetaNetX MNXR97379

44. 2-hydroxy-6-ketononotrienedioate hydrolase, EC 3.7.1.14
   H2O + 2-hydroxy-6-ketononatrienedioate -> Fumarate + H+ + 2-Oxopent-4-enoate  (cytosol)
   Genes: k141_2028_4
   MetaNetX MNXR138519

45. 2-oxopent-4-enoate hydratase, EC 4.2.1.80
   H2O + 2-Oxopent-4-enoate -> 4-Hydroxy-2-oxopentanoate  (cytosol)
   Genes: k141_1825_123 or k141_2028_3
   Rhea 22580, 22581; MetaNetX MNXR126136

46. 4-hydroxy-2-oxopentanoate aldolase, EC 4.1.2.n4, 4.1.3.39
   4-Hydroxy-2-oxopentanoate -> Acetaldehyde + Pyruvate  (cytosol)
   Genes: k141_2028_1
   KEGG R00750; MetaNetX MNXR100679

47. Aldehyde dehydrogenase (acetaldehyde, NAD), EC 1.2.1.3, 1.2.1.5
   Acetaldehyde + H2O + NAD+ -> Acetate + 2 H+ + NADH  (cytosol)
   Genes: k141_1056_6 or k141_1336_6 or k141_136_2 or k141_2028_40 or k141_2208_188 or k141_360_138 or k141_713_96 or (k141_1336_6 and k141_624_223)
   Rhea 25294, 25295; KEGG R00710; MetaNetX MNXR95749

48. Aldehyde dehydrogenase (acetaldehyde, NADP), EC 1.2.1.-, 1.2.1.4, 1.2.1.5
   Acetaldehyde + H2O + NADP+ -> Acetate + 2 H+ + NADPH  (cytosol)
   Genes: k141_1056_394 or k141_1056_400 or k141_1336_6 or k141_136_2 or k141_1825_31 or k141_2028_40 or k141_2208_188 or k141_2386_46 or k141_713_96
   Rhea 25298, 25299; KEGG R00711; MetaNetX MNXR95750

49. 3-(3-hydroxy-phenyl)propionate hydroxylase, EC 1.14.13.127
   3-(3-hydroxy-phenyl)propionate + H+ + NADH + O2 -> 3-(2,3-Dihydroxyphenyl)propanoate + H2O + NAD+  (cytosol)
   Genes: k141_2028_6
   Rhea 24785, 24786; KEGG R06786; MetaNetX MNXR94903

50. 2,3-dihydroxypheylpropionate 1,2-dioxygenase, EC 1.13.11.16
   3-(2,3-Dihydroxyphenyl)propanoate + O2 -> H+ + 2-Hydroxy-6-oxonona-2,4-diene-1,9-dioate  (cytosol)
   Genes: k141_2028_5
   Rhea 23840, 23841; KEGG R04376; MetaNetX MNXR100695

51. 2-hydroxy-6-ketonona-2,4-dienedioic acid hydrolase, EC 3.7.1.14
   H2O + 2-Hydroxy-6-oxonona-2,4-diene-1,9-dioate -> H+ + 2-Oxopent-4-enoate + Succinate  (cytosol)
   Genes: k141_2028_4
   MetaNetX MNXR138518

52. Alpha-amylase
   1,4-alpha-D-glucan -> Maltohexaose  (cytosol)
   Genes: k141_624_47
   MetaNetX MNXR95153

53. Amylomaltase (maltohexaose), EC 2.4.1.25
   Maltose + Maltohexaose -> D-Glucose + Maltoheptaose  (cytosol)
   Genes: k141_1271_122
   MetaNetX MNXR95803

54. Xylose isomerase, EC 5.3.1.5
   D-Glucose <-> D-Fructose  (cytosol)
   Genes: k141_713_120
   Rhea 28546, 28547; KEGG R00307; MetaNetX MNXR105254

55. Hexokinase (D-fructose:ATP), EC 2.7.1.1, 2.7.1.4
   ATP + D-Fructose -> ADP + D-Fructose 6-phosphate + H+  (cytosol)
   Genes: k141_2146_85 or k141_2208_98 or k141_2386_154 or k141_713_165
   KEGG R00867; MetaNetX MNXR100614

56. Allulose 6-phosphate epimerase, EC 5.1.3.-
   Allulose 6-phosphate <-> D-Fructose 6-phosphate  (cytosol)
   Genes: k141_244_82
   KEGG R09031; MetaNetX MNXR95774

57. D-fructose 6-phosphate phosphatase
   D-Fructose 6-phosphate + H2O -> D-Fructose + Phosphate  (cytosol)
   Genes: k141_1056_36 or k141_148_58 or k141_2165_23 or k141_2208_43 or k141_373_67
   MetaNetX MNXR99077

58. Mannitol-1-phosphate 5-dehydrogenase, EC 1.1.1.17
   D-Mannitol 1-phosphate + NAD+ <-> D-Fructose 6-phosphate + H+ + NADH  (cytosol)
   Genes: k141_713_88
   Rhea 19661, 19662; KEGG R02703; MetaNetX MNXR101311

59. Mannose-6-phosphate isomerase, EC 5.3.1.8
   D-Mannose 6-phosphate <-> D-Fructose 6-phosphate  (cytosol)
   Genes: k141_2146_200 or k141_2146_210 or k141_624_356
   KEGG R01819; MetaNetX MNXR101382

60. Sorbitol-6-phosphate dehydrogenase, EC 1.1.1.140
   NAD+ + D-Sorbitol 6-phosphate <-> D-Fructose 6-phosphate + H+ + NADH  (cytosol)
   Genes: k141_1056_48
   Rhea 19837, 19838; KEGG R05607; MetaNetX MNXR104285

61. Maltodextrin glucosidase (maltoheptaose), EC 3.2.1.20
   H2O + Maltoheptaose -> D-Glucose + Maltohexaose  (cytosol)
   Genes: k141_1825_9 or k141_2386_146 or k141_373_71
   MetaNetX MNXR101623

62. Maltodextrin glucosidase (maltohexaose), EC 3.2.1.20
   H2O + Maltohexaose -> D-Glucose + Maltopentaose  (cytosol)
   Genes: k141_1825_9 or k141_2386_146 or k141_373_71
   MetaNetX MNXR101622

63. Amylomaltase (maltopentaose), EC 2.4.1.25
   Maltose + Maltopentaose -> D-Glucose + Maltohexaose  (cytosol)
   Genes: k141_1271_122
   MetaNetX MNXR95802

64. Maltodextrin phosphorylase (maltohexaose), EC 2.4.1.1
   Maltohexaose + Phosphate <-> D-Glucose 1-phosphate + Maltopentaose  (cytosol)
   Genes: k141_1271_121
   Rhea 29683, 29684; MetaNetX MNXR101633

65. Maltodextrin phosphorylase (maltopentaose), EC 2.4.1.1
   Maltopentaose + Phosphate <-> D-Glucose 1-phosphate + Maltotetraose  (cytosol)
   Genes: k141_1271_121
   Rhea 29647, 29648; MetaNetX MNXR101632

66. Maltodextrin phosphorylase (maltoheptaose), EC 2.4.1.1
   Maltoheptaose + Phosphate <-> D-Glucose 1-phosphate + Maltohexaose  (cytosol)
   Genes: k141_1271_121
   MetaNetX MNXR101634

67. Phosphoglucomutase, EC 5.4.2.2, 5.4.2.5, 5.4.2.8
   D-Glucose 1-phosphate <-> D-Glucose 6-phosphate  (cytosol)
   Genes: k141_1056_36 or k141_1364_91 or k141_1592_96 or k141_1667_2 or k141_2146_201 or k141_713_73
   KEGG R08639; MetaNetX MNXR102548

68. Fructoselysine phosphate deglycase
   Fructoselysine Phosphate + H2O <-> D-Glucose 6-phosphate + L-Lysine  (cytosol)
   MetaNetX MNXR99653

69. Alpha,alpha-trehalose-phosphate synthase (UDP-forming), EC 2.4.1.15
   D-Glucose 6-phosphate + UDPglucose -> H+ + Alpha,alpha'-Trehalose 6-phosphate + UDP  (cytosol)
   Genes: k141_624_74
   Rhea 18889, 18890; KEGG R00836, R06043; MetaNetX MNXR143415

70. Trehalose-6-phosphate hydrolase, EC 3.2.1.122, 3.2.1.93
   H2O + Alpha,alpha'-Trehalose 6-phosphate -> D-Glucose 6-phosphate + D-Glucose  (cytosol)
   Genes: k141_1825_9
   Rhea 23008, 23009; KEGG R00837, R06113; MetaNetX MNXR104925

71. Trehalose-phosphatase, EC 3.1.3.12
   H2O + Alpha,alpha'-Trehalose 6-phosphate -> Phosphate + Trehalose  (cytosol)
   Genes: k141_1056_500 or k141_1667_3 or k141_624_73 or k141_624_74
   Rhea 23420, 23421; KEGG R02778, R06228; MetaNetX MNXR104926

72. Maltose trehalose isomerase, EC 5.4.99.16
   Trehalose <-> Maltose  (cytosol)
   Genes: k141_1366_1 or k141_1825_9
   Rhea 15145, 15146; KEGG R01557, R06218; MetaNetX MNXR101757

73. Amylomaltase (maltotriose), EC 2.4.1.25
   Maltose + Maltotriose -> D-Glucose + Maltotetraose  (cytosol)
   Genes: k141_1271_122
   MetaNetX MNXR95800

74. Amylomaltase (maltotetraose), EC 2.4.1.25
   Maltose + Maltotetraose -> D-Glucose + Maltopentaose  (cytosol)
   Genes: k141_1271_122
   MetaNetX MNXR95801

75. Maltodextrin glucosidase (maltopentaose), EC 3.2.1.20, 3.2.1.74
   H2O + Maltopentaose -> D-Glucose + Maltotetraose  (cytosol)
   Genes: k141_1825_9 or k141_2386_146 or k141_373_71
   MetaNetX MNXR101621

76. Maltodextrin glucosidase (maltotetraose)
   H2O + Maltotetraose -> D-Glucose + Maltotriose  (cytosol)
   Genes: k141_1825_9 or k141_2386_146 or k141_373_71
   MetaNetX MNXR101620

77. Maltodextrin glucosidase (maltotriose), EC 3.2.1.20
   H2O + Maltotriose -> D-Glucose + Maltose  (cytosol)
   Genes: k141_1825_9 or k141_229_8 or k141_2386_146 or k141_373_71
   MetaNetX MNXR101619

78. Alpha,alpha-trehalase, EC 3.2.1.28
   H2O + Trehalose -> 2 D-Glucose  (cytosol)
   Genes: k141_360_33 or k141_713_172
   Rhea 20868, 20869; KEGG R00010, R06103; MetaNetX MNXR95163

79. UDPglucose--hexose-1-phosphate uridylyltransferase, EC 2.7.7.12
   Alpha-D-Galactose 1-phosphate + UDPglucose <-> D-Glucose 1-phosphate + UDPgalactose  (cytosol)
   Genes: k141_1592_158
   Rhea 13989, 13990; KEGG R00955; MetaNetX MNXR143436

80. UDPglucose 4-epimerase, EC 5.1.3.2
   UDPglucose <-> UDPgalactose  (cytosol)
   Genes: k141_1592_159 or k141_290_2 or k141_343_10 or k141_36_1 or k141_713_66
   Rhea 22168, 22169; KEGG R00291; MetaNetX MNXR143428

81. Alpha-amylase (periplasm)
   1,4-alpha-D-glucan -> Maltohexaose  (periplasm)
   Genes: k141_713_114
   MetaNetX MNXR95153

82. Arbutin 6-phosphate glucohydrolase, EC 3.2.1.86
   Arbutin 6-phosphate + H2O -> D-Glucose 6-phosphate + Hydroquinone  (cytosol)
   Genes: k141_1056_259 or k141_1056_59 or k141_624_235 or (k141_1056_259 and k141_624_235)
   MetaNetX MNXR95165

83. N-acetylmuramate 6-phosphate hydrolase, EC 4.2.1.126
   N-acetylmuramate 6-phosphate + H2O -> N-Acetyl-D-glucosamine 6-phosphate + D-Lactate  (cytosol)
   Genes: k141_2208_153
   Rhea 26410, 26411; KEGG R08555; MetaNetX MNXR95273

84. N-acetylglucosamine-6-phosphate deacetylase, EC 3.5.1.25
   N-Acetyl-D-glucosamine 6-phosphate + H2O -> Acetate + D-Glucosamine 6-phosphate  (cytosol)
   Genes: k141_1364_128 or k141_1592_84
   Rhea 22936, 22937; KEGG R02059; MetaNetX MNXR95528

85. Glucosamine-6-phosphate deaminase, EC 3.5.99.6
   D-Glucosamine 6-phosphate + H2O -> D-Fructose 6-phosphate + Ammonium  (cytosol)
   Genes: k141_1364_122 or k141_1468_3 or k141_1592_85
   KEGG R00765; MetaNetX MNXR99905

86. N-acetylmannosamine 6-phosphate epimerase, EC 5.1.3.9
   N-Acetyl-D-mannosamine 6-phosphate <-> N-Acetyl-D-glucosamine 6-phosphate  (cytosol)
   Genes: k141_1364_49
   Rhea 25257, 25258; KEGG R02087; MetaNetX MNXR95804

87. N-Acetylneuraminate lyase, EC 4.1.3.3
   N-Acetylneuraminate -> N-Acetyl-D-mannosamine + Pyruvate  (cytosol)
   Genes: k141_1364_47 or k141_2212_1
   Rhea 23296, 23297; KEGG R01811; MetaNetX MNXR95296

88. N-acetyl-D-mannosamine kinase, EC 2.7.1.60
   N-Acetyl-D-mannosamine + ATP -> N-Acetyl-D-mannosamine 6-phosphate + ADP + H+  (cytosol)
   Genes: k141_1364_50
   Rhea 25253, 25254; KEGG R02705; MetaNetX MNXR95805

89. Adenosine hydrolase, EC 3.2.2.1, 3.2.2.7, 3.2.2.8
   Adenosine + H2O -> Adenine + D-Ribose  (cytosol)
   Genes: k141_1592_69 or k141_1825_208 or k141_2146_89
   Rhea 18669, 18670; KEGG R01245; MetaNetX MNXR95459

90. Ribokinase, EC 2.7.1.15
   ATP + D-Ribose -> ADP + H+ + Alpha-D-Ribose 5-phosphate  (cytosol)
   Genes: k141_148_4 or k141_229_14 or k141_709_5 or k141_844_3
   MetaNetX MNXR103431

91. Phosphopentomutase, EC 5.4.2.2, 5.4.2.7
   Alpha-D-Ribose 1-phosphate <-> Alpha-D-Ribose 5-phosphate  (cytosol)
   Genes: k141_1271_159 or k141_1364_91 or k141_1825_156 or k141_2146_201
   MetaNetX MNXR103115

92. Ribose 5-phosphate phosphatase
   H2O + Alpha-D-Ribose 5-phosphate -> Phosphate + D-Ribose  (cytosol)
   Genes: k141_1056_36 or k141_148_58 or k141_1592_82 or k141_2208_43 or k141_373_67
   MetaNetX MNXR103410

93. Alcohol dehydrogenase (butanol), EC 1.1.1.-
   Butanol + NAD+ <-> Butanal + H+ + NADH  (cytosol)
   Genes: k141_360_74 or k141_713_95
   Rhea 33199, 33200; KEGG R03544; MetaNetX MNXR95728

94. Aldehyde dehydrogenase (butanal, NAD)
   Butanal + H2O + NAD+ -> Butyrate (n-C4:0) + 2 H+ + NADH  (cytosol)
   Genes: k141_136_2
   MetaNetX MNXR95755

95. Acetyl-CoA:butyrate-CoA transferase, EC 2.8.3.8
   Acetyl-CoA + Butyrate (n-C4:0) -> Acetate + Butanoyl-CoA  (cytosol)
   Genes: k141_2146_30 and k141_2146_31
   MetaNetX MNXR96217

96. Aldehyde dehydrogenase (phenylacetaldehyde, NAD), EC 1.2.1.39, 1.2.1.5
   H2O + NAD+ + Phenylacetaldehyde <-> 2 H+ + NADH + Phenylacetic acid  (cytosol)
   Genes: k141_1306_58 or k141_136_2 or k141_1825_126 or k141_2028_40 or k141_2208_188 or k141_360_138 or k141_713_96
   Rhea 21392, 21393; KEGG R02536; MetaNetX MNXR95743

97. Aldehyde dehydrogenase (propanal, NADP)
   H2O + NADP+ + Propanal -> 2 H+ + NADPH + Propionate (n-C3:0)  (cytosol)
   Genes: k141_1056_400 or k141_1825_31 or k141_713_96
   MetaNetX MNXR95754

98. Allose kinase, EC 2.7.1.55
   D-Allose + ATP -> ADP + D-Allose 6-phosphate + H+  (cytosol)
   Genes: k141_244_81
   KEGG R03576; MetaNetX MNXR95765

99. Allose 6-phosphate isomerase, EC 5.3.1.6
   D-Allose 6-phosphate <-> Allulose 6-phosphate  (cytosol)
   Genes: k141_244_87
   Rhea 28430, 28431; KEGG R09030; MetaNetX MNXR95766

100. Allantoate amidohydrolase, EC 3.5.3.9
   Allantoate + 2 H2O + 2 H+ -> CO2 + 2 Ammonium + (-)-Ureidoglycolate  (cytosol)
   Genes: k141_1213_1 or k141_2233_2 or k141_2386_30 or k141_2386_31
   Rhea 32279, 32280; MetaNetX MNXR95768

101. Altronate hydrolase, EC 4.2.1.7
   D-Altronate -> 2-Dehydro-3-deoxy-D-gluconate + H2O  (cytosol)
   Genes: k141_1056_478
   Rhea 15957, 15958; KEGG R01540; MetaNetX MNXR138045

102. 2-dehydro-3-deoxygluconokinase, EC 2.7.1.178, 2.7.1.45
   2-Dehydro-3-deoxy-D-gluconate + ATP -> 2-Dehydro-3-deoxy-D-gluconate 6-phosphate + ADP + H+  (cytosol)
   Genes: k141_148_4 or k141_2146_152 or k141_713_165
   Rhea 14797, 14798; KEGG R01541; MetaNetX MNXR138209

103. L-fucose isomerase, EC 5.3.1.3
   D Arabinose <-> D-Ribulose  (cytosol)
   Genes: k141_1056_148
   Rhea 13849, 13850; KEGG R01577; MetaNetX MNXR95909

104. L-arabinose isomerase, EC 5.3.1.4, 5.3.1.5
   L-Arabinose <-> L-Ribulose  (cytosol)
   Genes: k141_1825_240
   MetaNetX MNXR95922

105. L-ribulokinase (L-ribulose), EC 2.7.1.16
   ATP + L-Ribulose -> ADP + H+ + L-Ribulose 5-phosphate  (cytosol)
   Genes: k141_1825_241 or k141_701_36
   Rhea 22072, 22073; KEGG R02439; MetaNetX MNXR103433